A KEGG organism pathway
Organism: Clostridium sp. LQ25 (Prokaryotes > Bacteria > Clostridia > Clostridium)
Projected from a reference pathway through KEGG orthologs, so not all of it need apply to this organism.
Only part of this genome's gene assignments is listed here.

Genes:
- dnaB (ONV75_07855): replicative DNA helicase [K02314; EC 5.6.2.3]
- dnaG (ONV75_04025): DNA primase [K02316; EC 2.7.7.101]
- polA (ONV75_05155): DNA polymerase I [K02335; EC 2.7.7.7]
- dnaN (ONV75_00010): DNA polymerase III subunit beta [K02338; EC 2.7.7.7]
- holA (ONV75_03865): DNA polymerase III subunit delta [K02340; EC 2.7.7.7]
- ONV75_05490: 3'-5' exonuclease [K02342; EC 2.7.7.7]
- ruvB (ONV75_12555): holliday junction DNA helicase RuvB [K03551; EC 5.6.2.4]
- recA (ONV75_06530): recombination protein RecA [K03553]
- recX (ONV75_06840): regulatory protein [K03565]
- recO (ONV75_03995): DNA repair protein RecO (recombination protein O) [K03584]
- recF (ONV75_00020): DNA replication and repair protein RecF [K03629]
- recN (ONV75_11570): DNA repair protein RecN (Recombination protein N) [K03631]
- recQ (ONV75_11060): ATP-dependent DNA helicase RecQ [K03654; EC 5.6.2.4]
- recQ (ONV75_14115): ATP-dependent DNA helicase RecQ [K03654; EC 5.6.2.4]
- recG (ONV75_06210): ATP-dependent DNA helicase RecG [K03655; EC 5.6.2.4]
- ONV75_01930: UvrD-helicase domain-containing protein [K03657; EC 5.6.2.4]
- ONV75_15935: AAA family ATPase [K03657; EC 5.6.2.4]
- priA (ONV75_06140): primosomal protein N' (replication factor Y) (superfamily II helicase) [K04066; EC 5.6.2.4]
- recJ (ONV75_03450): single-stranded-DNA-specific exonuclease [K07462; EC 3.1.-.-]
- addA (ONV75_00115): ATP-dependent helicase/nuclease subunit A [K16898; EC 5.6.2.4, 3.1.-.-]
- addB (ONV75_00110): ATP-dependent helicase/nuclease subunit B [K16899; EC 5.6.2.4, 3.1.-.-]

The pathway described above: Homologous recombination - Clostridium sp. LQ25
KEGG pathway clol03440
Class: Genetic Information Processing > Replication and repair

Homologous recombination (HR) is essential for the accurate repair of DNA double-strand breaks (DSBs), potentially lethal lesions. HR takes place in the late S-G2 phase of the cell cycle and involves the generation of a single-stranded region of DNA, followed by strand invasion, formation of a Holliday junction, DNA synthesis using the intact strand as a template, branch migration and resolution. It is investigated that RecA/Rad51 family proteins play a central role. The breast cancer susceptibility protein Brca2 and the RecQ helicase BLM (Bloom syndrome mutated) are tumor suppressors that maintain genome integrity, at least in part, through HR.
